One subsystem of SRR9206473.asm1 (Gibbons-Lab/2021_microbiome_course_data), a genome-scale metabolic model of an organism or community that the file does not name: 18 reactions and 11 genes.
The model file names no subsystems; reactions are grouped by the subsystem or pathway that their identifiers have in BiGG, VMH, KEGG or MetaCyc, so a group may be only a fragment of its pathway.

1. Tetrahydrodipicolinate acetyltransferase, EC 2.3.1.-, 2.3.1.89
   Acetyl-CoA + H2O + 2,3,4,5-Tetrahydrodipicolinate <=> N Acetyl L 2 amino 6 oxopimelate + CoA  (cytosol)
   Rhea 13085, 13086; KEGG R04364; MetaNetX MNXR95864

2. Acetyl L L diaminopimelate aminotransferase
   N Acetyl L 2 amino 6 oxopimelate + L-Glutamate => N6 Acetyl LL 2 6 diaminopimelate + 2-Oxoglutarate  (cytosol)
   Genes: k141_1575_24
   MetaNetX MNXR95903

3. N6 acetyl LL 2 6 diaminoheptanedioate amidohydrolase
   N6 Acetyl LL 2 6 diaminopimelate + H2O <=> LL-2,6-Diaminoheptanedioate + Acetate  (cytosol)
   MetaNetX MNXR95477

4. Histidinol phosphate transaminase, EC 2.6.1.9
   L-Glutamate + 3-(Imidazol-4-yl)-2-oxopropyl phosphate <=> 2-Oxoglutarate + L-Histidinol phosphate  (cytosol)
   Genes: k141_2762_60
   Rhea 23744, 23745; KEGG R03243; MetaNetX MNXR95852

5. Dihydroxy acid dehydratase  2 3 dihydroxy 3 methylpentanoate
   (R)-2,3-Dihydroxy-3-methylpentanoate => R 2 Oxo 3 methylpentanoate + H2O  (cytosol)
   Genes: k141_1218_146
   MetaNetX MNXR97360

6. Isoleucine dehydrogenase, EC 1.4.1.20, 1.4.1.9
   H2O + L-Isoleucine + NAD+ <=> R 2 Oxo 3 methylpentanoate + H+ + NADH + Ammonium  (cytosol)
   MetaNetX MNXR100816

7. Imidazole glycerol 3 phosphate synthase, EC 2.4.2.-, 4.1.3.-
   L-Glutamine + 5-[(5-phospho-1-deoxyribulos-1-ylamino)methylideneamino]-1-(5-phosphoribosyl)imidazole-4-carboxamide => 5-Amino-1-(5-Phospho-D-ribosyl)imidazole-4-carboxamide + D-erythro-1-(Imidazol-4-yl)glycerol 3-phosphate + L-Glutamate + H+  (cytosol)
   Genes: k141_1916_59 or (k141_1916_57 and k141_1916_59)
   Rhea 24793, 24794; KEGG R04558; MetaNetX MNXR100811

8. Imidazoleglycerol phosphate dehydratase, EC 4.2.1.19
   D-erythro-1-(Imidazol-4-yl)glycerol 3-phosphate => H2O + 3-(Imidazol-4-yl)-2-oxopropyl phosphate  (cytosol)
   Genes: k141_2762_59
   Rhea 11040, 11041; KEGG R03457; MetaNetX MNXR100813

9. Imidazolonepropionase, EC 3.5.2.7
   4-Imidazolone-5-propanoate + H2O => N-Formimidoyl-L-glutamate  (cytosol)
   Rhea 23660, 23661; KEGG R02288; MetaNetX MNXR100896

10. L methionine S oxide reductase  trdrd, EC 1.8.4.13, 1.8.4.14
   L Methionine S oxide + Reduced thioredoxin => H2O + L-Methionine + Oxidized thioredoxin  (cytosol)
   Genes: k141_716_61
   KEGG R02025; MetaNetX MNXR101484

11. L methionine R oxide  H2O2
   Hydrogen peroxide + L-Methionine => H2O + L methionine R oxide  (cytosol)
   Genes: k141_716_61
   MetaNetX MNXR101486

12. L methionine R oxide reductase  trdrd
   L methionine R oxide + Reduced thioredoxin => H2O + L-Methionine + Oxidized thioredoxin  (cytosol)
   Genes: k141_716_61
   MetaNetX MNXR101485

13. Phosphoribosyl AMP cyclohydrolase, EC 3.5.4.19
   H2O + 1-(5-Phosphoribosyl)-AMP => 1-(5-Phosphoribosyl)-5-[(5-phosphoribosylamino)methylideneamino]imidazole-4-carboxamide  (cytosol)
   Genes: k141_1916_60
   Rhea 20049, 20050; KEGG R04037; MetaNetX MNXR103154

14. 5 deoxyribos 5 ylhomocysteinase, EC 4.4.1.21
   H2O + S-Ribosyl-L-homocysteine => L-Homocysteine + D-Ribose  (cytosol)
   MetaNetX MNXR104027

15. Sulfinoalanine decarboxylase, EC 4.1.1.15, 4.1.1.29
   L-Cysteate + H+ => CO2 + Taurine  (cytosol)
   Rhea 25221, 25222; KEGG R01682; MetaNetX MNXR101032

16. O succinylhomoserine lyase  methanethiol, EC 4.2.99.9
   Methanethiol + O-Succinyl-L-homoserine => H+ + L-Methionine + Succinate  (cytosol)
   Genes: k141_1218_246
   MetaNetX MNXR104383

17. Tryptophanase  L cysteine, EC 4.4.1.1, 4.4.1.28, 4.4.1.8
   L-Cysteine + H2O => Hydrogen sulfide + Ammonium + Pyruvate  (cytosol)
   Genes: k141_1575_4
   Rhea 24931, 24932; KEGG R00782; MetaNetX MNXR96994

18. 2 keto 4 methylthiobutyrate transamination
   2-keto-4-methylthiobutyrate + L-Aspartate => L-Methionine + Oxaloacetate  (cytosol)
   Genes: k141_3259_10
   MetaNetX MNXR105129

Subsystem: Amino acids and related molecules